One subsystem of YDBM160723_with_groups (cnapy-org/metabolic-pathway-maps), a genome-scale metabolic model of Saccharomyces cerevisiae S288C: 157 reactions and 165 genes.

reaction | equation | compartment | EC | gene rule | PMID
3-isopropylmalate dehydratase | 3-Carboxy-2-hydroxy-4-methylpentanoate ⇌ H2O + 2-Isopropylmaleate | cytoplasm | 4.2.1.33 | LEU1 | -
2-isopropylmalate hydratase | H2O + 2-Isopropylmaleate ⇌ 3-Carboxy-3-hydroxy-4-methylpentanoate | cytoplasm | 4.2.1.33 | LEU1 | -
Phosphoribosylpyrophosphate synthetase | Alpha-D-Ribose 5-phosphate + ATP ⇌ 5-Phospho-alpha-D-ribose 1-diphosphate + H+ + AMP | cytoplasm | 2.7.6.1 | (PRS4 and PRS5) or (PRS2 and PRS5) or (PRS3 and PRS1) | -
Anthranilate phosphoribosyltransferase | 5-Phospho-alpha-D-ribose 1-diphosphate + Anthranilate → Diphosphate + N-(5-Phospho-D-ribosyl)anthranilate | cytoplasm | 2.4.2.18 | TRP4 | -
Phosphoribosylanthranilate isomerase (irreversible) | N-(5-Phospho-D-ribosyl)anthranilate → 1-(2-Carboxyphenylamino)-1-deoxy-D-ribulose 5-phosphate | cytoplasm | 5.3.1.24 | TRP1 | -
Indole-3-glycerol-phosphate synthase | H+ + 1-(2-Carboxyphenylamino)-1-deoxy-D-ribulose 5-phosphate → H2O + C'-(3-Indolyl)-glycerol 3-phosphate + CO2 | cytoplasm | 4.1.1.48 | TRP3 | -
Tryptophan synthase (indoleglycerol phosphate) | L-Serine + C'-(3-Indolyl)-glycerol 3-phosphate → Glyceraldehyde 3-phosphate + L-Tryptophan + H2O | cytoplasm | 4.2.1.20 | TRP5 | -
Glyceraldehyde-3-phosphate dehydrogenase | Phosphate + Glyceraldehyde 3-phosphate + NAD+ ⇌ 3-Phospho-D-glyceroyl phosphate + H+ + NADH | cytoplasm | 1.2.1.12 | TDH3 or TDH1 or TDH2 | -
Phosphoglycerate kinase | ATP + 3-Phospho-D-glycerate ⇌ 3-Phospho-D-glyceroyl phosphate + ADP | cytoplasm | 2.7.2.3 | PGK1 | -
Transketolase | Alpha-D-Ribose 5-phosphate + D-Xylulose 5-phosphate ⇌ Glyceraldehyde 3-phosphate + Sedoheptulose 7-phosphate | cytoplasm | 2.2.1.1 | TKL2 or TKL1 | -
Transketolase | D-Erythrose 4-phosphate + D-Xylulose 5-phosphate ⇌ D-Fructose 6-phosphate + Glyceraldehyde 3-phosphate | cytoplasm | 2.2.1.1 | TKL2 or TKL1 | -
Glucose-6-phosphate isomerase | D-Glucose 6-phosphate ⇌ D-Fructose 6-phosphate | cytoplasm | 5.3.1.9 | PGI1 | -
Transaldolase | Glyceraldehyde 3-phosphate + Sedoheptulose 7-phosphate ⇌ D-Erythrose 4-phosphate + D-Fructose 6-phosphate | cytoplasm | 2.2.1.2 | TAL1 or NQM1 | -
Sedoheptulose 1,7-bisphosphate D-glyceraldehyde-3-phosphate-lyase | Sedoheptulose 1,7-bisphosphate ⇌ D-Erythrose 4-phosphate + Dihydroxyacetone phosphate | cytoplasm | 4.1.2.13 | FBA1 | -
Fructose-bisphosphate aldolase | D-Fructose 1,6-bisphosphate ⇌ Glyceraldehyde 3-phosphate + Dihydroxyacetone phosphate | cytoplasm | 4.1.2.13 | FBA1 | -
Triose-phosphate isomerase | Dihydroxyacetone phosphate ⇌ Glyceraldehyde 3-phosphate | cytoplasm | 5.3.1.1 | TPI1 | -
Glycerol 3 phosphate dehydrogenase  NAD | H+ + NADH + Dihydroxyacetone phosphate → Glycerol 3-phosphate + NAD+ | cytoplasm | 1.1.1.8 | GPD1 or GPD2 | -
paSYN | 15.38 H+ + 16.2 Acetyl-CoA + 29.58 NADPH + Glycerol 3-phosphate + 1.18 O2 + 14.2 ATP → Phosphatidate yeast specific C3540H6544O800P100 + 14.2 ADP + 14.2 Phosphate + 29.58 NADP+ + 2.36 H2O + 16.2 CoA | cytoplasm | - | - | -
biomass | 0.2646 L-Valine + 0.0663 L-Histidine + 0.046 GMP + 0.0066 L-Cysteine + 0.0024 DCMP + 0.102 L-Tyrosine + 59.276 ATP + 0.3018 L-Glutamate + 0.0015 Zymosterol + 0.0036 DTMP + 0.5185 Glycogen + 0.4588 L-Alanine + 0.0599 UMP + 0.1647 L-Proline + 0.1914 L-Threonine + 0.1339 L-Phenylalanine + 0.1927 L-Isoleucine + 59.276 H2O + 0.02 Sulfate + 0.0036 DAMP + 0.1017 L-Asparagine + 0.8079 Mannan + 6e-06 Phosphatidate yeast specific C3540H6544O800P100 + 0.0024 DGMP + 0.0447 CMP + 6.6e-05 Triglyceride yeast specific C5160H9566O600 + 0.1854 L-Serine + 0.1054 L-Glutamine + 0.2975 L-Aspartate + 0.2964 L-Leucine + 0.0007 Ergosterol + 0.046 AMP + 0.1607 L-Arginine + 4.5e-05 Phosphatidylethanolamine yeast specific C3740H7244N100O800P100 + 0.0507 L-Methionine + 0.0234 Trehalose + 5.3e-05 Phosphatidyl 1D myo inositol yeast specific C4140H7644O1300P100 + 1.1348 1 3 beta D Glucan + 6e-05 Phosphatidylcholine yeast specific C4040H7844N100O800P100 + 0.2862 L-Lysine + 0.0284 L-Tryptophan + 0.2904 Glycine + 1.7e-05 Phosphatidylserine yeast specific C3840H7144N100O1000P100 → 59.276 Phosphate + 59.276 ADP + 58.7162 H+ | cytoplasm | - | - | -
triglycSYN | 0.59 O2 + Phosphatidate yeast specific C3540H6544O800P100 + 8.1 Acetyl-CoA + 14.79 NADPH + 7.69 H+ + 7.1 ATP → 7.1 ADP + Triglyceride yeast specific C5160H9566O600 + 8.1 Phosphate + 14.79 NADP+ + 0.18 H2O + 8.1 CoA | cytoplasm | - | - | -
ptd1inoSYN | Phosphatidate yeast specific C3540H6544O800P100 + D-Glucose 6-phosphate + H2O + 2 ATP → Diphosphate + Phosphatidyl 1D myo inositol yeast specific C4140H7644O1300P100 + 2 ADP + Phosphate | cytoplasm | - | - | -
psSYN | Phosphatidate yeast specific C3540H6544O800P100 + L-Serine + 2 ATP → Diphosphate + 2 ADP + Phosphatidylserine yeast specific C3840H7144N100O1000P100 | cytoplasm | - | - | -
peSYN | H2O + H+ + Phosphatidylserine yeast specific C3840H7144N100O1000P100 → Phosphatidylethanolamine yeast specific C3740H7244N100O800P100 + CO2 | cytoplasm | - | - | -
pcSYN | 6 ATP + Phosphatidylethanolamine yeast specific C3740H7244N100O800P100 + 6 H2O + 3 L-Methionine → 3 Phosphate + 3 ADP + Phosphatidylcholine yeast specific C4040H7844N100O800P100 + 3 Diphosphate + 3 L-Homocysteine + 6 H+ + 3 AMP | cytoplasm | - | - | -
Cystathionine beta synthase | L-Serine + L-Homocysteine → L-Cystathionine + H2O | cytoplasm | 4.2.1.22 | CYS4 | -
Cystathionine g lyase | H2O + L-Cystathionine → Ammonium + 2-Oxobutanoate + L-Cysteine | cytoplasm | 4.4.1.1 | CYS3 | -
Methionine synthase | 5-Methyltetrahydrofolate + L-Homocysteine → L-Methionine + 5,6,7,8-Tetrahydrofolate | cytoplasm | 2.1.1.13 | MET6 | -
ergstSYN | Zymosterol + H+ + L-Methionine + 3 NADPH + 2 O2 + 2 ATP → ADP + Diphosphate + Phosphate + 3 NADP+ + L-Homocysteine + 2 H2O + Ergosterol + AMP | cytoplasm | - | - | -
Glycine hydroxymethyltransferase, reversible | L-Serine + 5,6,7,8-Tetrahydrofolate ⇌ H2O + 5,10-Methylenetetrahydrofolate + Glycine | cytoplasm | 2.1.2.1 | SHM2 | -
Threonine aldolase | Acetaldehyde + Glycine ⇌ L-Threonine | cytoplasm | 4.1.2.5 | GLY1 | -
aicarSYN | CO2 + 10-Formyltetrahydrofolate + Alpha-D-Ribose 5-phosphate + 2 L-Glutamine + L-Aspartate + Glycine + 2 H2O + 5 ATP → 2 L-Glutamate + 8 H+ + Fumarate + 5-Amino-1-(5-Phospho-D-ribosyl)imidazole-4-carboxamide + 4 ADP + 4 Phosphate + Diphosphate + AMP + 5,6,7,8-Tetrahydrofolate | cytoplasm | - | - | -
ampSYN | 10-Formyltetrahydrofolate + L-Aspartate + ATP + 5-Amino-1-(5-Phospho-D-ribosyl)imidazole-4-carboxamide → Fumarate + ADP + 5,6,7,8-Tetrahydrofolate + Phosphate + H2O + AMP + 2 H+ | cytoplasm | - | - | -
Fumarase | H2O + Fumarate ⇌ L-Malate | cytoplasm | 4.2.1.2 | FUM1 | -
Malate dehydrogenase | L-Malate + NAD+ ⇌ Oxaloacetate + H+ + NADH | cytoplasm | 1.1.1.37 | MDH2 | -
Citrate synthase | Acetyl-CoA + H2O + Oxaloacetate → Citrate + H+ + CoA | cytoplasm | 2.3.3.1 | - | -
Aconitase | Citrate ⇌ Isocitrate | cytoplasm | 4.2.1.3 | ACO1 | -
Isocitrate lyase | Isocitrate → Succinate + Glyoxylate | cytoplasm | 4.1.3.1 | ICL1 | -
Malate synthase | Acetyl-CoA + H2O + Glyoxylate → L-Malate + CoA + H+ | cytoplasm | 2.3.3.9 | DAL7 or MLS1 | -
Isocitrate dehydrogenase (NADP) | Isocitrate + NADP+ ⇌ CO2 + NADPH + 2-Oxoglutarate | cytoplasm | 1.1.1.42 | IDP2 | -
Valine transaminase | 2-Oxoglutarate + L-Valine ⇌ L-Glutamate + 3-Methyl-2-oxobutanoate | cytoplasm | 2.6.1.42 | BAT2 | -
2-isopropylmalate synthase | Acetyl-CoA + H2O + 3-Methyl-2-oxobutanoate → H+ + 3-Carboxy-3-hydroxy-4-methylpentanoate + CoA | cytoplasm | 2.3.3.13 | LEU4 or LEU9 | -
Phenylalanine transaminase | 2-Oxoglutarate + L-Phenylalanine ⇌ L-Glutamate + Phenylpyruvate | cytoplasm | 2.6.1.57 | ARO8 | -
Isoleucine transaminase | 2-Oxoglutarate + L-Isoleucine ⇌ L-Glutamate + (S)-3-Methyl-2-oxopentanoate | cytoplasm | 2.6.1.6 | BAT2 | -
Saccharopine dehydrogenase  NADP  L glutamate forming | L-Glutamate + L 2 Aminoadipate 6 semialdehyde + NADPH + H+ ⇌ NADP+ + H2O + L Saccharopine | cytoplasm | 1.5.1.10 | LYS9 | -
Saccharopine dehydrogenase  NAD  L lysine forming | H2O + NAD+ + L Saccharopine ⇌ L-Lysine + 2-Oxoglutarate + H+ + NADH | cytoplasm | 1.5.1.7 | LYS1 | -
Homocitrate synthase | Acetyl-CoA + H2O + 2-Oxoglutarate ⇌ 2 Hydroxybutane 1 2 4 tricarboxylate + H+ + CoA | cytoplasm | 2.3.3.14 | LYS21 or LYS20 | -
Glutamate dehydrogenase (NADP) | L-Glutamate + NADP+ + H2O ⇌ NADPH + Ammonium + 2-Oxoglutarate + H+ | cytoplasm | 1.4.1.4 | GDH3 or GDH1 | -
Leucine transaminase | L-Leucine + 2-Oxoglutarate ⇌ L-Glutamate + 4-Methyl-2-oxopentanoate | cytoplasm | 2.6.1.42 | BAT2 | -
L-alanine transaminase | L-Glutamate + Pyruvate → 2-Oxoglutarate + L-Alanine | cytoplasm | 2.6.1.2 | ALT2 | -
Aspartate transaminase | 2-Oxoglutarate + L-Aspartate ⇌ L-Glutamate + Oxaloacetate | cytoplasm | 2.6.1.1 | AAT2 | -
Glutamate dehydrogenase  NAD | L-Glutamate + H2O + NAD+ → Ammonium + 2-Oxoglutarate + H+ + NADH | cytoplasm | 1.4.1.2 | GDH2 | -
2 aminoadipate transaminase | L-Glutamate + 2 Oxoadipate ⇌ L 2 Aminoadipate + 2-Oxoglutarate | cytoplasm | 2.6.1.39 | YER152C or ARO8 or BNA3 | -
L aminoadipate semialdehyde dehydrogenase  NADPH | NADPH + L 2 Aminoadipate + H+ + ATP → Diphosphate + L 2 Aminoadipate 6 semialdehyde + NADP+ + AMP | cytoplasm | 1.2.1.31 | LYS2 and LYS5 | -
Tyrosine transaminase | 2-Oxoglutarate + L-Tyrosine ⇌ L-Glutamate + 3-(4-Hydroxyphenyl)pyruvate | cytoplasm | 2.6.1.5 | ARO8 | -
L-tyrosine:pyruvate aminotransferase | Pyruvate + L-Tyrosine ⇌ L-Alanine + 3-(4-Hydroxyphenyl)pyruvate | cytoplasm | 2.6.1.58 | ARO9 | -
L-phenylalanine:pyruvate aminotransferase | Pyruvate + L-Phenylalanine ⇌ L-Alanine + Phenylpyruvate | cytoplasm | 2.6.1.58 | ARO9 | -
Phosphoserine transaminase | L-Glutamate + 3-Phosphohydroxypyruvate → 2-Oxoglutarate + O-Phospho-L-serine | cytoplasm | 2.6.1.52 | SER1 | -
Phosphoserine phosphatase (L-serine) | H2O + O-Phospho-L-serine → L-Serine + Phosphate | cytoplasm | 3.1.3.3 | SER2 | -
Histidinol-phosphate transaminase | L-Glutamate + 3-(Imidazol-4-yl)-2-oxopropyl phosphate → 2-Oxoglutarate + L-Histidinol phosphate | cytoplasm | 2.6.1.9 | HIS5 | -
Histidinol-phosphatase | H2O + L-Histidinol phosphate → Phosphate + L-Histidinol | cytoplasm | 3.1.3.15 | HIS2 | -
Histidinol dehydrogenase | L-Histidinol + H2O + 2 NAD+ → L-Histidine + 3 H+ + 2 NADH | cytoplasm | 1.1.1.23 | HIS4 | -
Glutamine synthetase | L-Glutamate + Ammonium + ATP → Phosphate + L-Glutamine + ADP + H+ | cytoplasm | 6.3.1.2 | GLN1 | -
Imidazole-glycerol-3-phosphate synthase | L-Glutamine + 5-[(5-phospho-1-deoxyribulos-1-ylamino)methylideneamino]-1-(5-phosphoribosyl)imidazole-4-carboxamide → L-Glutamate + H+ + 5-Amino-1-(5-Phospho-D-ribosyl)imidazole-4-carboxamide + D-erythro-1-(Imidazol-4-yl)glycerol 3-phosphate | cytoplasm | 2.4.2.-, 4.1.3.-, 4.3.2. | HIS7 | -
gmpSYN | 10-Formyltetrahydrofolate + ATP + L-Glutamine + H2O + NAD+ + 5-Amino-1-(5-Phospho-D-ribosyl)imidazole-4-carboxamide → L-Glutamate + 3 H+ + NADH + 5,6,7,8-Tetrahydrofolate + Diphosphate + GMP + AMP | cytoplasm | - | - | -
Glutamate 5-kinase | L-Glutamate + ATP → ADP + L-Glutamate 5-phosphate | cytoplasm | 2.7.2.13 | PRO1 | -
Glutamate-5-semialdehyde dehydrogenase | NADPH + L-Glutamate 5-phosphate + H+ → Phosphate + L-Glutamate 5-semialdehyde + NADP+ | cytoplasm | 1.2.1.20 | PRO2 | -
L-glutamate 5-semialdehyde dehydratase (spontaneous) | L-Glutamate 5-semialdehyde ⇌ H2O + H+ + 1-Pyrroline-5-carboxylate | cytoplasm | - | - | -
Pyrroline-5-carboxylate reductase | NADPH + 2 H+ + 1-Pyrroline-5-carboxylate → L-Proline + NADP+ | cytoplasm | 1.5.1.2 | PRO3 | -
dgmpSYN | NADPH + GMP + H+ → NADP+ + H2O + DGMP | cytoplasm | - | - | -
Formate-tetrahydrofolate ligase | Formate + ATP + 5,6,7,8-Tetrahydrofolate ⇌ ADP + Phosphate + 10-Formyltetrahydrofolate | cytoplasm | 6.3.4.3 | ADE3 | -
Methenyltetrahydrofolate cyclohydrolase | H2O + 5,10-Methenyltetrahydrofolate ⇌ 10-Formyltetrahydrofolate | cytoplasm | 3.5.4.9 | ADE3 | -
Imidazoleglycerol-phosphate dehydratase | D-erythro-1-(Imidazol-4-yl)glycerol 3-phosphate → H2O + 3-(Imidazol-4-yl)-2-oxopropyl phosphate | cytoplasm | 4.2.1.19 | HIS3 | -
umpSYN | Alpha-D-Ribose 5-phosphate + L-Glutamine + L-Aspartate + 0.5 O2 + 3 ATP → L-Glutamate + Diphosphate + 3 H+ + UMP + 2 ADP + 2 Phosphate + AMP | cytoplasm | - | - | -
UMP kinase | UMP + ATP ⇌ UDP + ADP | cytoplasm | 2.7.4.14 | - | -
cmpSYN | Ammonium + UMP + ATP → Phosphate + 2 H+ + ADP + CMP | cytoplasm | - | - | -
Anthranilate synthase | L-Glutamine + Chorismate → L-Glutamate + Pyruvate + Anthranilate + H+ | cytoplasm | 4.1.3.27 | TRP2 and TRP3 | -
Pyruvate carboxylase | Pyruvate + ATP + Bicarbonate → Phosphate + Oxaloacetate + ADP + H+ | cytoplasm | 6.4.1.1 | PYC2 or PYC1 | -
Phosphoenolpyruvate carboxykinase | ATP + Oxaloacetate → ADP + Phosphoenolpyruvate + CO2 | cytoplasm | 4.1.1.38 | PCK1 | -
3-phosphoshikimate 1-carboxyvinyltransferase | Phosphoenolpyruvate + Shikimate 5-phosphate → 5-O-(1-Carboxyvinyl)-3-phosphoshikimate + Phosphate | cytoplasm | 2.5.1.19 | ARO1 | -
Chorismate synthase | 5-O-(1-Carboxyvinyl)-3-phosphoshikimate → Chorismate + Phosphate | cytoplasm | 4.2.3.5 | ARO2 | -
Chorismate mutase | Chorismate → Prephenate | cytoplasm | 5.4.99.5 | ARO7 | -
Prephenate dehydrogenase  NADP | Prephenate + NADP+ → CO2 + NADPH + 3-(4-Hydroxyphenyl)pyruvate | cytoplasm | 1.3.1.13 | TYR1 | -
Prephenate dehydratase | H+ + Prephenate → H2O + CO2 + Phenylpyruvate | cytoplasm | 4.2.1.51 | PHA2 | -
3-deoxy-D-arabino-heptulosonate 7-phosphate synthetase | H2O + D-Erythrose 4-phosphate + Phosphoenolpyruvate → 2-Dehydro-3-deoxy-D-arabino-heptonate 7-phosphate + Phosphate | cytoplasm | 2.5.1.54 | ARO4 or ARO3 | -
3-dehydroquinate synthase | 2-Dehydro-3-deoxy-D-arabino-heptonate 7-phosphate → Phosphate + 3-Dehydroquinate | cytoplasm | 4.2.3.4 | ARO1 | -
3-dehydroquinate dehydratase, irreversible | 3-Dehydroquinate → H2O + 3-Dehydroshikimate | cytoplasm | 4.2.1.10 | ARO1 | -
Shikimate dehydrogenase | NADPH + H+ + 3-Dehydroshikimate → NADP+ + Shikimate | cytoplasm | 1.1.1.25 | ARO1 | -
Shikimate kinase | ATP + Shikimate → ADP + H+ + Shikimate 5-phosphate | cytoplasm | 2.7.1.71 | ARO1 | -
Pyruvate kinase | Phosphoenolpyruvate + H+ + ADP → Pyruvate + ATP | cytoplasm | 2.7.1.40 | CDC19 or PYK2 | -
Pyruvate decarboxylase | Pyruvate + H+ → CO2 + Acetaldehyde | cytoplasm | 4.1.1.1 | PDC6 or PDC1 or PDC5 | -
Aldehyde dehydrogenase (acetaldehyde, NAD) | H2O + NAD+ + Acetaldehyde → Acetate + 2 H+ + NADH | cytoplasm | 1.2.1.3 | ALD3 or ALD2 | -
Acetyl-CoA synthetase | Acetate + ATP + CoA → Diphosphate + Acetyl-CoA + AMP | cytoplasm | 6.2.1.1 | ACS1 or ACS2 | -
Homoserine O trans acetylase | Acetyl-CoA + L-Homoserine ⇌ O Acetyl L homoserine + CoA | cytoplasm | 2.3.1.31 | MET2 | -
O acetylhomoserine  thiol  lyase | O Acetyl L homoserine + Hydrogen sulfide → Acetate + H+ + L-Homocysteine | cytoplasm | 2.5.1.49 | MET17 | -
zymstSYN | 10 O2 + 2 NAD+ + 18 Acetyl-CoA + 26 NADPH + 11 H+ + 18 ATP → 8 CO2 + Zymosterol + Formate + 18 ADP + 2 NADH + 6 Phosphate + 26 NADP+ + 7 H2O + 6 Diphosphate + 18 CoA | cytoplasm | - | - | -
Formate dehydrogenase | Formate + NAD+ → NADH + CO2 | cytoplasm | 1.2.1.2 | FDH2 or YPL276W or FDH1 | -
Aldehyde dehydrogenase (acetaldehyde, NADP) | NADP+ + H2O + Acetaldehyde → Acetate + NADPH + 2 H+ | cytoplasm | 1.2.1.4 | ALD6 | -
Alcohol dehydrogenase (ethanol) | Ethanol + NAD+ ⇌ H+ + NADH + Acetaldehyde | cytoplasm | 1.1.1.1 | ADH5 or ADH1 or ADH2 or SFA1 | -
Alcohol dehydrogenase (ethanol, NADP) | Ethanol + NADP+ ⇌ NADPH + H+ + Acetaldehyde | cytoplasm | 1.1.1.2 | ADH6 and ADH7 and YPR1 | -
Enolase | D-Glycerate 2-phosphate ⇌ H2O + Phosphoenolpyruvate | cytoplasm | 4.2.1.11 | ENO1 or ENO2 | -
Asparagine synthase (glutamine-hydrolysing) | L-Glutamine + L-Aspartate + H2O + ATP → L-Glutamate + L-Asparagine + Diphosphate + H+ + AMP | cytoplasm | 6.3.5.4 | ASN2 or ASN1 | -
Carbamoyl-phosphate synthase (glutamine-hydrolysing) | L-Glutamine + H2O + 2 ATP + Bicarbonate → L-Glutamate + 2 ADP + Phosphate + Carbamoyl phosphate + 2 H+ | cytoplasm | 6.3.5.5 | URA2 or (CPA2 and CPA1) | -
Ornithine carbamoyltransferase | Carbamoyl phosphate + Ornithine → Phosphate + L-Citrulline + H+ | cytoplasm | 2.1.3.3 | ARG3 | -
Argininosuccinate synthase | L-Citrulline + L-Aspartate + ATP ⇌ Diphosphate + N(omega)-(L-Arginino)succinate + H+ + AMP | cytoplasm | 6.3.4.5 | ARG1 | -
Argininosuccinate lyase | N(omega)-(L-Arginino)succinate ⇌ Fumarate + L-Arginine | cytoplasm | 4.3.2.1 | ARG4 | -
dtmpSYN | 5,10-Methylenetetrahydrofolate + DCMP + NADPH + H2O + 2 H+ → DTMP + NADP+ + Ammonium + 5,6,7,8-Tetrahydrofolate | cytoplasm | - | - | -
5 10 methylenetetrahydrofolatereductase  NADPH | 5,10-Methylenetetrahydrofolate + NADPH + H+ → NADP+ + 5-Methyltetrahydrofolate | cytoplasm | 1.5.1.20 | MET13 or MET12 | -
Methylenetetrahydrofolate dehydrogenase (NADP) | 5,10-Methylenetetrahydrofolate + NADP+ ⇌ NADPH + H+ + 5,10-Methenyltetrahydrofolate | cytoplasm | 1.5.1.5 | ADE3 | -
Glycerol-3-phosphatase | Glycerol 3-phosphate + H2O → Glycerol + Phosphate | cytoplasm | 3.1.3.21 | GPP2 or GPP1 | -
Glycerol kinase | Glycerol + ATP → Glycerol 3-phosphate + H+ + ADP | cytoplasm | 2.7.1.30 | GUT1 | -
Phosphofructokinase | ATP + D-Fructose 6-phosphate → ADP + H+ + D-Fructose 1,6-bisphosphate | cytoplasm | 2.7.1.11 | PFK1 and PFK2 | -
Fructose-bisphosphatase | H2O + D-Fructose 1,6-bisphosphate → Phosphate + D-Fructose 6-phosphate | cytoplasm | 3.1.3.11 | FBP1 | -
mannanSYN | ATP + D-Fructose 6-phosphate → Diphosphate + ADP + Mannan | cytoplasm | - | - | -
Phosphofructokinase (s7p) | ATP + Sedoheptulose 7-phosphate → ADP + Sedoheptulose 1,7-bisphosphate + H+ | cytoplasm | 2.7.1.11 | PFK1 and PFK2 | -
Sedoheptulose 1,7-bisphosphatase | H2O + Sedoheptulose 1,7-bisphosphate → Phosphate + Sedoheptulose 7-phosphate | cytoplasm | 3.1.3.37 | SHB17 | -
ATP phosphoribosyltransferase | 5-Phospho-alpha-D-ribose 1-diphosphate + ATP → Diphosphate + 1-(5-Phosphoribosyl)-ATP | cytoplasm | 2.4.2.17 | HIS1 | -
Phosphoribosyl-ATP pyrophosphatase | H2O + 1-(5-Phosphoribosyl)-ATP → Diphosphate + H+ + 1-(5-Phosphoribosyl)-AMP | cytoplasm | 3.6.1.31 | HIS4 | -
Phosphoribosyl-AMP cyclohydrolase | H2O + 1-(5-Phosphoribosyl)-AMP → 1-(5-Phosphoribosyl)-5-[(5-phosphoribosylamino)methylideneamino]imidazole-4-carboxamide | cytoplasm | 3.5.4.19 | HIS4 | -
1-(5-phosphoribosyl)-5-[(5-phosphoribosylamino)methylideneamino)imidazole-4-carboxamide isomerase | 1-(5-Phosphoribosyl)-5-[(5-phosphoribosylamino)methylideneamino]imidazole-4-carboxamide → 5-[(5-phospho-1-deoxyribulos-1-ylamino)methylideneamino]-1-(5-phosphoribosyl)imidazole-4-carboxamide | cytoplasm | 5.3.1.16 | HIS6 | -
3-isopropylmalate dehydrogenase | 3-Carboxy-2-hydroxy-4-methylpentanoate + NAD+ → H+ + 3-Carboxy-4-methyl-2-oxopentanoate + NADH | cytoplasm | 1.1.1.85 | LEU2 | -
2-Oxo-4-methyl-3-carboxypentanoate decarboxylation | 3-Carboxy-4-methyl-2-oxopentanoate + H+ → CO2 + 4-Methyl-2-oxopentanoate | cytoplasm | 1.1.1.85 | BAT2 | -
NAD kinase | ATP + NAD+ → ADP + H+ + NADP+ | cytoplasm | 2.7.1.23 | YEF1 or UTR1 | -
Sulfate adenylyltransferase | H+ + ATP + Sulfate → Diphosphate + Adenosine 5'-phosphosulfate | cytoplasm | 2.7.7.4 | MET3 | -
Adenylyl-sulfate kinase | ATP + Adenosine 5'-phosphosulfate → 3'-Phosphoadenylyl sulfate + ADP + H+ | cytoplasm | 2.7.1.25 | MET14 | -
Phosphoadenylyl-sulfate reductase (thioredoxin) | 3'-Phosphoadenylyl sulfate + NADPH → NADP+ + Sulfite + H+ + Adenosine 3',5'-bisphosphate | cytoplasm | 1.8.4.8 | (TRX2 and MET16) or (TRX1 and MET16) | -
3',5'-bisphosphate nucleotidase | H2O + Adenosine 3',5'-bisphosphate → Phosphate + AMP | cytoplasm | 3.1.3.7 | MET22 | -
Sulfite reductase  NADPH2 | Hydrogen sulfide + 3 NADP+ + 3 H2O ⇌ Sulfite + 3 NADPH + 5 H+ | cytoplasm | 1.8.99.1 | MET10 and MET5 | -
Adenylate kinase | ATP + AMP ⇌ 2 ADP | cytoplasm | 2.7.4.3 | ADK1 | -
Ribose-5-phosphate isomerase | Alpha-D-Ribose 5-phosphate ⇌ D-Ribulose 5-phosphate | cytoplasm | 5.3.1.6 | RKI1 | -
Ribulose 5-phosphate 3-epimerase | D-Ribulose 5-phosphate ⇌ D-Xylulose 5-phosphate | cytoplasm | 5.1.3.1 | RPE1 | -
Phosphoglycerate mutase | D-Glycerate 2-phosphate ⇌ 3-Phospho-D-glycerate | cytoplasm | 5.4.2.1 | GPM1 or GPM3 or GPM2 | -
Phosphoglycerate dehydrogenase | NAD+ + 3-Phospho-D-glycerate → 3-Phosphohydroxypyruvate + H+ + NADH | cytoplasm | 1.1.1.95 | SER3 or SER33 | -
ATP maintenance requirement | H2O + ATP → Phosphate + H+ + ADP | cytoplasm | 3.6.1.3 | - | -
Aspartate kinase | ATP + L-Aspartate → ADP + 4-Phospho-L-aspartate | cytoplasm | 2.7.2.4 | HOM3 | -
Aspartate semialdehyde dehydrogenase  irreversible | NADPH + 4-Phospho-L-aspartate + H+ → Phosphate + NADP+ + L-Aspartate 4-semialdehyde | cytoplasm | 1.2.1.11 | HOM2 | -
Homoserine dehydrogenase  NADP   irreversible | NADPH + H+ + L-Aspartate 4-semialdehyde → NADP+ + L-Homoserine | cytoplasm | 1.1.1.3 | HOM6 | -
Homoserine kinase | ATP + L-Homoserine → ADP + H+ + O-Phospho-L-homoserine | cytoplasm | 2.7.1.39 | THR1 | -
Threonine synthase | H2O + O-Phospho-L-homoserine → L-Threonine + Phosphate | cytoplasm | 4.2.3.1 | THR4 | -
HCO3 equilibration reaction | H2O + CO2 ⇌ H+ + Bicarbonate | cytoplasm | 4.2.1.1 | - | -
NADH kinase | ATP + NADH → ADP + NADPH + H+ | cytoplasm | 2.7.1.86 | YEF1 or UTR1 | -
dampSYN | NADPH + H+ + AMP → NADP+ + H2O + DAMP | cytoplasm | - | - | -
Nucleoside-diphosphate kinase (ATP:UDP) | UDP + ATP ⇌ UTP + ADP | cytoplasm | 2.7.4.6 | - | -
UTP-glucose-1-phosphate uridylyltransferase | UTP + H+ + D-Glucose 1-phosphate ⇌ Diphosphate + UDPglucose | cytoplasm | 2.7.7.9 | - | -
1 3 beta glucan synthase | UDPglucose → UDP + H+ + 1 3 beta D Glucan | cytoplasm | 2.4.1.34 | GSC2 or FKS1 | -
Glycogen synthase  UDPGlc | UDPglucose → Glycogen + UDP + H+ | cytoplasm | 2.4.1.11 | (GSY1 and GLG2) or (GSY1 and GLG1) or (GLG2 and GSY2) or (GLG1 and GSY2) | -
Glycogen phosphorylase | Glycogen + Phosphate → D-Glucose 1-phosphate | cytoplasm | 2.4.1.1 | GPH1 | -
Phosphoglucomutase | D-Glucose 1-phosphate ⇌ D-Glucose 6-phosphate | cytoplasm | 5.4.2.2 | - | -
Glucose 6-phosphate dehydrogenase | D-Glucose 6-phosphate + NADP+ → NADPH + H+ + 6-phospho-D-glucono-1,5-lactone | cytoplasm | 1.1.1.49 | ZWF1 | -
6-phosphogluconolactonase | H2O + 6-phospho-D-glucono-1,5-lactone → H+ + 6-Phospho-D-gluconate | cytoplasm | 3.1.1.31 | SOL4 or SOL3 | -
Phosphogluconate dehydrogenase | NADP+ + 6-Phospho-D-gluconate → CO2 + NADPH + D-Ribulose 5-phosphate | cytoplasm | 1.1.1.44 | GND2 or GND1 | -
Alpha,alpha-trehalose-phosphate synthase (UDP-forming) | D-Glucose 6-phosphate + UDPglucose → UDP + H+ + Alpha,alpha'-Trehalose 6-phosphate | cytoplasm | 2.4.1.15 | (TPS1 and TPS2 and TSL1) or (TPS1 and TPS2 and TPS3) | -
Trehalose-phosphatase | H2O + Alpha,alpha'-Trehalose 6-phosphate → Phosphate + Trehalose | cytoplasm | 3.1.3.12 | (TPS1 and TPS2 and TSL1) or (TPS1 and TPS2 and TPS3) | -
Alpha,alpha-trehalase | H2O + Trehalose → 2 D-Glucose | cytoplasm | 3.2.1.28 | NTH2 or NTH1 | -
Hexokinase (D-glucose:ATP) | ATP + D-Glucose → D-Glucose 6-phosphate + ADP + H+ | cytoplasm | 2.7.1.2 | GLK1 or HXK1 or HXK2 | -
Inorganic diphosphatase | H2O + Diphosphate → H+ + 2 Phosphate | cytoplasm | 3.6.1.1 | IPP1 | -
dcmpSYN | NADPH + H+ + CMP → NADP+ + H2O + DCMP | cytoplasm | - | - | -
Boundary reactions, cytoplasm, both ways: H+.

Genes: NTH2, NTH1, MET14, HIS6, ALD3, ALD2, ALD6, LEU1, PRS4, PRS5, PRS2, PRS3, PRS1, SHM2, TRP4, TDH3, TDH1, TDH2, MET2, LEU2, TKL2, TKL1, HOM2, FBA1, ZWF1, ARG3, ICL1, ARO1, FUM1, HOM6, BAT2, FDH2, YPL276W, FDH1, YEF1, UTR1, MET3, PFK1, PFK2, ADK1, MET22, ARO8, TRP3, RPE1, THR4, PRO3, RKI1, GLY1, ACS1, ACS2, LEU4, LEU9, GPM1, GPM3, GPM2, SOL4, SOL3, PGK1, PGI1, PYC2, PYC1, LYS9, TRP5, ALT2, TRX2, MET16, TRX1, FBP1, HOM3, HIS3, GSC2, FKS1, LYS21, LYS20, HIS7, TPS1, TPS2, TSL1, TPS3, GDH3, GDH1, HIS4, ADH5, ADH1, ADH2, SFA1, TYR1, GDH2, PDC6, PDC1, PDC5, ADE3, ADH6, ADH7, YPR1, SER1, PRO2, GUT1, TRP2, HIS5, TAL1, NQM1, HIS2, GLN1, PRO1, ACO1, GLK1, HXK1, HXK2, PHA2, GPH1, SHB17, ARO4, ARO3, IDP2, LYS2, LYS5, SER2, THR1, GSY1, GLG2, GLG1, GSY2, MET13, MET12, TPI1, ARG1, CYS3, AAT2, ARO7, CYS4, PCK1, GPD1, GPD2, SER3, SER33, ASN2, ASN1, ARG4, DAL7, MLS1, MDH2, MET6, ARO9, CDC19, PYK2, ARO2, IPP1, YER152C, BNA3, TRP1, ENO1, ENO2, HIS1, URA2, CPA2, CPA1, LYS1, GND2, GND1, MET10, MET5, GPP2, GPP1, MET17

Subsystem: cyt